Pathway: Microbial metabolism in diverse environments - Roseimaritima ulvae (part 1 of 2)
KEGG pathway rul01120
Organism: Roseimaritima ulvae (Prokaryotes > Bacteria > Planctomycetota > Roseimaritima)
Derived from the reference map by orthology, which does not show that the pathway is active here.
Class: Pathway map

## Pentose phosphate pathway (Pentose phosphate cycle) (module M00004, complete in this genome)
(1) beta-D-Glucose 6-phosphate <=> D-Glucono-1,5-lactone 6-phosphate. beta-D-Glucose 6-phosphate + NADP+ <=> D-Glucono-1,5-lactone 6-phosphate + NADPH + H+ (R02736, EC 1.1.1.363, 1.1.1.49). Catalysed by glucose-6-phosphate 1-dehydrogenase: zwf (UC8_58430). Alternatively: beta-D-Glucose 6-phosphate + NAD+ <=> D-Glucono-1,5-lactone 6-phosphate + NADH + H+ (R10907, EC 1.1.1.363). Catalysed by glucose-6-phosphate 1-dehydrogenase: zwf.
(2) D-Glucono-1,5-lactone 6-phosphate <=> 6-Phospho-D-gluconate. D-Glucono-1,5-lactone 6-phosphate + H2O <=> 6-Phospho-D-gluconate (R02035, EC 3.1.1.31). Catalysed by 6-phosphogluconolactonase: pgl_3 (UC8_39890); 6-phosphogluconolactonase: pgl_1 (UC8_01740), pgl_2 (UC8_31910), pgl_4 (UC8_48040).
(3) 6-Phospho-D-gluconate <=> D-Ribulose 5-phosphate. 6-Phospho-D-gluconate + NADP+ <=> D-Ribulose 5-phosphate + CO2 + NADPH + H+ (R01528, EC 1.1.1.44). Catalysed by 6-phosphogluconate dehydrogenase: gndA (UC8_25080). Alternatively: 6-Phospho-D-gluconate + NAD+ <=> D-Ribulose 5-phosphate + CO2 + NADH + H+ (R10221, EC 1.1.1.343). Catalysed by 6-phosphogluconate dehydrogenase: gndA.
(4) D-Ribulose 5-phosphate <=> D-Xylulose 5-phosphate (R01529, EC 5.1.3.1). Catalysed by ribulose-phosphate 3-epimerase: rpe (UC8_35990).
(5) From the product of step 3: D-Ribulose 5-phosphate <=> D-Ribose 5-phosphate. D-Ribose 5-phosphate <=> D-Ribulose 5-phosphate (R01056, EC 5.3.1.6). Catalysed by ribose 5-phosphate isomerase B: ywlF (UC8_23040), rpiB (UC8_34620).
(6) D-Ribose 5-phosphate + D-Xylulose 5-phosphate <=> Sedoheptulose 7-phosphate + D-Glyceraldehyde 3-phosphate. Sedoheptulose 7-phosphate + D-Glyceraldehyde 3-phosphate <=> D-Ribose 5-phosphate + D-Xylulose 5-phosphate (R01641, EC 2.2.1.1). Catalysed by transketolase: tktB (UC8_07260), tkt (UC8_26320), dxs_2 (UC8_50160), fas2 (UC8_50170).
(7) Sedoheptulose 7-phosphate + D-Glyceraldehyde 3-phosphate <=> D-Erythrose 4-phosphate + D-Fructose 6-phosphate (R08575, EC 2.2.1.2). Catalysed by transaldolase: tal_1 (UC8_26000), tal_2 (UC8_34990).
(8) D-Erythrose 4-phosphate + D-Xylulose 5-phosphate <=> D-Fructose 6-phosphate + D-Glyceraldehyde 3-phosphate. D-Fructose 6-phosphate + D-Glyceraldehyde 3-phosphate <=> D-Erythrose 4-phosphate + D-Xylulose 5-phosphate (R01067, EC 2.2.1.1). Catalysed by transketolase: tktB, tkt, dxs_2, fas2.
(9) D-Fructose 6-phosphate <=> alpha-D-Glucose 6-phosphate. alpha-D-Glucose 6-phosphate <=> D-Fructose 6-phosphate (R13199, EC 5.3.1.9). Catalysed by glucose-6-phosphate isomerase: pgi (UC8_15920), pgiB (UC8_42490).
(10) alpha-D-Glucose 6-phosphate <=> beta-D-Glucose 6-phosphate (R02739, EC 5.3.1.9). Catalysed by glucose-6-phosphate isomerase: pgi, pgiB.

## Assimilatory sulfate reduction, sulfate => H2S (module M00176, complete in this genome)
(1) Sulfate <=> Adenylyl sulfate. ATP + Sulfate <=> Diphosphate + Adenylyl sulfate (R00529, EC 2.7.7.4). Catalysed by bifunctional enzyme CysN/CysC: cysNC (UC8_37700); sulfate adenylyltransferase subunit 2: cysD (UC8_37690).
(2) Adenylyl sulfate <=> 3'-Phosphoadenylyl sulfate. ATP + Adenylyl sulfate <=> ADP + 3'-Phosphoadenylyl sulfate (R00509, EC 2.7.1.25). Catalysed by adenylylsulfate kinase: cysC (UC8_22240); bifunctional enzyme CysN/CysC: cysNC.
(3) 3'-Phosphoadenylyl sulfate <=> Sulfite. Thioredoxin + 3'-Phosphoadenylyl sulfate <=> Thioredoxin disulfide + Sulfite + Adenosine 3',5'-bisphosphate (R02021, EC 1.8.4.8). Catalysed by phosphoadenosine phosphosulfate reductase: cysH (UC8_47400).
(4) Sulfite <=> Hydrogen sulfide. Hydrogen sulfide + 3 NADP+ + 3 H2O <=> Sulfite + 3 NADPH + 3 H+ (R00858, EC 1.8.1.2). Catalysed by sulfite reductase (NADPH) flavoprotein alpha-component: cysJ (UC8_50670). Alternatively: Hydrogen sulfide + 6 Oxidized ferredoxin + 3 H2O <=> Sulfite + 6 Reduced ferredoxin + 6 H+ (R00859, EC 1.8.7.1). Catalysed by sulfite reductase (ferredoxin): cysI_1 (UC8_32480), sir_1 (UC8_39950).

## Phosphate acetyltransferase-acetate kinase pathway, acetyl-CoA => acetate (module M00579, complete in this genome)
(1) Acetyl-CoA <=> Acetyl phosphate. Acetyl-CoA + Orthophosphate <=> CoA + Acetyl phosphate (R00230, EC 2.3.1.8). Catalysed by putative phosphotransacetylase: pduL (UC8_06520).
(2) Acetyl phosphate <=> Acetate. ATP + Acetate <=> ADP + Acetyl phosphate (R00315, EC 2.7.2.1). Catalysed by acetate kinase: ackA_1 (UC8_06550), ackA_2 (UC8_51980).

## CAM (Crassulacean acid metabolism), dark (module M00168, complete in this genome)
(1) Phosphoenolpyruvate + CO2 <=> Oxaloacetate. Orthophosphate + Oxaloacetate <=> H2O + Phosphoenolpyruvate + CO2 (R00345, EC 4.1.1.31). Catalysed by phosphoenolpyruvate carboxylase: ppc (UC8_57680).
(2) Oxaloacetate <=> (S)-Malate. (S)-Malate + NAD+ <=> Oxaloacetate + NADH + H+ (R00342, EC 1.1.1.37). Catalysed by malate dehydrogenase: mdh_2 (UC8_48410).

## Reductive citrate cycle (Arnon-Buchanan cycle) (module M00173, partly present)
(1) Acetyl-CoA <=> Pyruvate. 2 Reduced ferredoxin + Acetyl-CoA + CO2 + 2 H+ <=> 2 Oxidized ferredoxin + Pyruvate + CoA (R01196, EC 1.2.7.11). Catalysed by 2-oxoglutarate/2-oxoacid ferredoxin oxidoreductase subunit alpha: korA (UC8_46890); 2-oxoglutarate/2-oxoacid ferredoxin oxidoreductase subunit beta: korB (UC8_46880).
(2) Pyruvate <=> Phosphoenolpyruvate. ATP + Pyruvate + Orthophosphate <=> AMP + Phosphoenolpyruvate + Diphosphate (R00206, EC 2.7.9.1). Catalysed by pyruvate, orthophosphate dikinase: ppdK (UC8_18920).
(3) Phosphoenolpyruvate <=> Oxaloacetate. Reaction R00345 (ppc), as in step 1 of module M00168.
* Alternative to steps 2-3: Pyruvate <=> Oxaloacetate. ATP + Pyruvate + HCO3- <=> ADP + Orthophosphate + Oxaloacetate (R00344, EC 6.4.1.1). Catalysed by pyruvate carboxylase: cfiB (UC8_42190).
(4) Oxaloacetate <=> (S)-Malate. Reaction R00342 (mdh_2), as in step 2 of module M00168.
(5) (S)-Malate <=> Fumarate. (S)-Malate <=> Fumarate + H2O (R01082, EC 4.2.1.2). Catalysed by fumarate hydratase, class II: fumC (UC8_35950).
(6) Fumarate <=> Succinate. Quinone + Succinate <=> Hydroquinone + Fumarate (R02164, EC 1.3.5.1). Catalysed by succinate dehydrogenase flavoprotein subunit: frdA (UC8_02650); succinate dehydrogenase iron-sulfur subunit: frdB (UC8_02640); succinate dehydrogenase cytochrome b subunit: sdhC (UC8_02660).
(7) Succinate <=> Succinyl-CoA. ATP + Succinate + CoA <=> ADP + Orthophosphate + Succinyl-CoA (R00405, EC 6.2.1.5). Catalysed by succinyl-CoA synthetase alpha subunit: sucD_3 (UC8_45800); succinyl-CoA synthetase beta subunit: sucC (UC8_45790).
(8) Succinyl-CoA <=> 2-Oxoglutarate. 2 Reduced ferredoxin + Succinyl-CoA + CO2 + 2 H+ <=> 2 Oxidized ferredoxin + 2-Oxoglutarate + CoA (R01197, EC 1.2.7.11, 1.2.7.3). Catalysed by 2-oxoglutarate/2-oxoacid ferredoxin oxidoreductase subunit alpha: korA; 2-oxoglutarate/2-oxoacid ferredoxin oxidoreductase subunit beta: korB.
(9) 2-Oxoglutarate <=> Isocitrate. Isocitrate + NADP+ <=> 2-Oxoglutarate + CO2 + NADPH + H+ (R00267, EC 1.1.1.42). Catalysed by isocitrate dehydrogenase: icd (UC8_57950).
(10) Isocitrate <=> cis-Aconitate. Isocitrate <=> cis-Aconitate + H2O (R01900, EC 4.2.1.3). Catalysed by aconitate hydratase A / 2-methylisocitrate dehydratase: acn (UC8_02410).
(11) cis-Aconitate <=> Citrate. Citrate <=> cis-Aconitate + H2O (R01325, EC 4.2.1.3). Catalysed by aconitate hydratase A / 2-methylisocitrate dehydratase: acn.
(12) Citrate <=> (3S)-Citryl-CoA. Reaction R01322. No gene is listed for this step.
(13) (3S)-Citryl-CoA <=> Oxaloacetate + Acetyl-CoA. Reaction R00354. No gene is listed for this step.

## Reductive pentose phosphate cycle (Calvin cycle) (module M00165, partly present)
(1) CO2 + D-Ribulose 1,5-bisphosphate <=> 3-Phospho-D-glycerate. Reaction R00024. No gene is listed for this step.
(2) 3-Phospho-D-glycerate <=> 3-Phospho-D-glyceroyl phosphate. ATP + 3-Phospho-D-glycerate <=> ADP + 3-Phospho-D-glyceroyl phosphate (R01512, EC 2.7.2.3). Catalysed by phosphoglycerate kinase: pgk (UC8_20060).
(3) 3-Phospho-D-glyceroyl phosphate <=> D-Glyceraldehyde 3-phosphate. D-Glyceraldehyde 3-phosphate + Orthophosphate + NAD+ <=> 3-Phospho-D-glyceroyl phosphate + NADH + H+ (R01061, EC 1.2.1.12). Catalysed by glyceraldehyde 3-phosphate dehydrogenase (phosphorylating): gapA (UC8_08690).
(4) D-Glyceraldehyde 3-phosphate <=> Glycerone phosphate (R01015, EC 5.3.1.1). Catalysed by triosephosphate isomerase (TIM): UC8_04780.
(5) D-Glyceraldehyde 3-phosphate + Glycerone phosphate <=> D-Fructose 1,6-bisphosphate. D-Fructose 1,6-bisphosphate <=> Glycerone phosphate + D-Glyceraldehyde 3-phosphate (R01068, EC 4.1.2.13). Catalysed by fructose-bisphosphate aldolase, class II: fda (UC8_23830).
(6) D-Fructose 1,6-bisphosphate <=> D-Fructose 6-phosphate. D-Fructose 1,6-bisphosphate + H2O <=> D-Fructose 6-phosphate + Orthophosphate (R00762, EC 3.1.3.11). Catalysed by fructose-1,6-bisphosphatase III: fbp (UC8_10890).
(7) D-Fructose 6-phosphate + D-Glyceraldehyde 3-phosphate <=> D-Erythrose 4-phosphate + D-Xylulose 5-phosphate. Reaction R01067 (tktB, tkt, dxs_2, fas2), as in step 8 of module M00004.
(8) D-Erythrose 4-phosphate + Glycerone phosphate <=> Sedoheptulose 1,7-bisphosphate. Sedoheptulose 1,7-bisphosphate <=> Glycerone phosphate + D-Erythrose 4-phosphate (R01829, EC 4.1.2.13). Catalysed by fructose-bisphosphate aldolase, class II: fda.
(9) From the product of step 7: D-Erythrose 4-phosphate + D-Fructose 6-phosphate <=> Sedoheptulose 7-phosphate + D-Glyceraldehyde 3-phosphate. Reaction R08575 (tal_1, tal_2), as in step 7 of module M00004.
(10) From the product of step 8: Sedoheptulose 1,7-bisphosphate <=> Sedoheptulose 7-phosphate. Reaction R01845. No gene is listed for this step.
(11) Sedoheptulose 7-phosphate + D-Glyceraldehyde 3-phosphate <=> D-Ribose 5-phosphate + D-Xylulose 5-phosphate. Reaction R01641 (tktB, tkt, dxs_2, fas2), as in step 6 of module M00004.
(12) D-Ribose 5-phosphate <=> D-Ribulose 5-phosphate. Reaction R01056 (ywlF, rpiB), as in step 5 of module M00004.
(13) From the product of step 11: D-Xylulose 5-phosphate <=> D-Ribulose 5-phosphate. Reaction R01529 (rpe), as in step 4 of module M00004.
(14) D-Ribulose 5-phosphate <=> D-Ribulose 1,5-bisphosphate. Reaction R01523. No gene is listed for this step.

## Formaldehyde assimilation, serine pathway (module M00346, partly present)
(1) Glycine <=> L-Serine. 5,10-Methylenetetrahydrofolate + Glycine + H2O <=> Tetrahydrofolate + L-Serine (R00945, EC 2.1.2.1). Catalysed by glycine hydroxymethyltransferase: glyA (UC8_04300).
(2) L-Serine <=> Hydroxypyruvate. Reaction R00588. No gene is listed for this step.
(3) Hydroxypyruvate <=> D-Glycerate. D-Glycerate + NAD+ <=> Hydroxypyruvate + NADH + H+ (R01388, EC 1.1.1.26). Catalysed by glyoxylate reductase: ghrB (UC8_26850).
(4) D-Glycerate <=> 2-Phospho-D-glycerate. D-Glycerate + ATP <=> 2-Phospho-D-glycerate + ADP (R08572, EC 2.7.1.165). Catalysed by glycerate 2-kinase: ttuD (UC8_26390).
(5) 2-Phospho-D-glycerate <=> Phosphoenolpyruvate. 2-Phospho-D-glycerate <=> Phosphoenolpyruvate + H2O (R00658, EC 4.2.1.11). Catalysed by enolase 1/2/3: eno (UC8_36830).
(6) Phosphoenolpyruvate <=> Oxaloacetate. Reaction R00345 (ppc), as in step 1 of module M00168.
(7) Oxaloacetate <=> (S)-Malate. Reaction R00342 (mdh_2), as in step 2 of module M00168.
(8) (S)-Malate <=> L-Malyl-CoA. Reaction R01256. No gene is listed for this step.
(9) L-Malyl-CoA <=> Glyoxylate. Reaction R00473. No gene is listed for this step.
(10) Glyoxylate <=> Glycine. Reaction R00588. No gene is listed for this step.

## Formaldehyde assimilation, ribulose monophosphate pathway (module M00345, partly present)
(1) D-Ribulose 5-phosphate + Formaldehyde <=> D-arabino-Hex-3-ulose 6-phosphate (R05338, EC 4.1.2.43). Catalysed by 3-hexulose-6-phosphate synthase: hxlA (UC8_20370).
(2) D-arabino-Hex-3-ulose 6-phosphate <=> D-Fructose 6-phosphate. Reaction R05339. No gene is listed for this step.
(3) D-Fructose 6-phosphate <=> D-Fructose 1,6-bisphosphate. ATP + D-Fructose 6-phosphate <=> ADP + D-Fructose 1,6-bisphosphate (R00756, EC 2.7.1.11). Catalysed by ATP-dependent phosphofructokinase / diphosphate-dependent phosphofructokinase: pfp_1 (UC8_15780), pfp_2 (UC8_25100).
(4) D-Fructose 1,6-bisphosphate <=> D-Glyceraldehyde 3-phosphate. Reaction R01068 (fda), as in step 5 of module M00165.

## Further reactions
* Acetyl-CoA <=> Malonyl-CoA. ATP + Acetyl-CoA + HCO3- <=> ADP + Orthophosphate + Malonyl-CoA (R00742, EC 6.4.1.2). Catalysed by acetyl-CoA carboxylase, biotin carboxylase subunit: accC (UC8_03290); acetyl-CoA carboxylase carboxyl transferase subunit alpha: accA (UC8_50070); acetyl-CoA carboxylase carboxyl transferase subunit beta: accD (UC8_17750); acetyl-CoA carboxylase biotin carboxyl carrier protein: accB (UC8_03300).
* 3-Hydroxypropionyl-CoA <=> Propenoyl-CoA. 3-Hydroxypropionyl-CoA <=> Propenoyl-CoA + H2O (R03045, EC 4.2.1.17). Catalysed by 3-hydroxyacyl-CoA dehydrogenase / enoyl-CoA hydratase / 3-hydroxybutyryl-CoA epimerase: fadJ (UC8_39480); 3-hydroxyacyl-CoA dehydrogenase / enoyl-CoA hydratase / 3-hydroxybutyryl-CoA epimerase / enoyl-CoA isomerase: fadB (UC8_46190).
* Propenoyl-CoA <=> Propanoyl-CoA. Propanoyl-CoA + NADP+ <=> Propenoyl-CoA + NADPH + H+ (R00919, EC 1.3.1.-). Catalysed by acrylyl-CoA reductase (NADPH): acuI (UC8_26800).
* Crotonoyl-CoA <=> (S)-3-Hydroxybutanoyl-CoA. (S)-3-Hydroxybutanoyl-CoA <=> Crotonoyl-CoA + H2O (R03026, EC 4.2.1.17). Catalysed by 3-hydroxyacyl-CoA dehydrogenase / enoyl-CoA hydratase / 3-hydroxybutyryl-CoA epimerase: fadJ; 3-hydroxyacyl-CoA dehydrogenase / enoyl-CoA hydratase / 3-hydroxybutyryl-CoA epimerase / enoyl-CoA isomerase: fadB.
* (S)-3-Hydroxybutanoyl-CoA <=> Acetoacetyl-CoA. (S)-3-Hydroxybutanoyl-CoA + NAD+ <=> Acetoacetyl-CoA + NADH + H+ (R01975, EC 1.1.1.35). Catalysed by 3-hydroxyacyl-CoA dehydrogenase / enoyl-CoA hydratase / 3-hydroxybutyryl-CoA epimerase: fadJ; 3-hydroxyacyl-CoA dehydrogenase / enoyl-CoA hydratase / 3-hydroxybutyryl-CoA epimerase / enoyl-CoA isomerase: fadB.
* Acetoacetyl-CoA <=> Acetyl-CoA. 2 Acetyl-CoA <=> CoA + Acetoacetyl-CoA (R00238, EC 2.3.1.16). Catalysed by acetyl-CoA acyltransferase: thlA (UC8_39490).
* (R)-3-Hydroxybutanoyl-CoA <=> Crotonoyl-CoA. (R)-3-Hydroxybutanoyl-CoA <=> Crotonoyl-CoA + H2O (R03027, EC 4.2.1.55). Catalysed by 3-hydroxybutyryl-CoA dehydratase: paaZ (UC8_55810).
* Oxaloacetate + Acetyl-CoA <=> Citrate. Citrate + CoA <=> Acetyl-CoA + H2O + Oxaloacetate (R00351, EC 2.3.3.1). Catalysed by citrate synthase: gltA2 (UC8_36540).
* Isocitrate <=> Oxalosuccinate. Isocitrate + NADP+ <=> Oxalosuccinate + NADPH + H+ (R01899, EC 1.1.1.42). Catalysed by isocitrate dehydrogenase: icd.
* Oxalosuccinate <=> 2-Oxoglutarate. Oxalosuccinate <=> 2-Oxoglutarate + CO2 (R00268, EC 1.1.1.42). Catalysed by isocitrate dehydrogenase: icd.
* 2-Oxoglutarate <=> L-Glutamate. L-Glutamate + NADP+ + H2O <=> 2-Oxoglutarate + Ammonia + NADPH + H+ (R00248, EC 1.4.1.13, 1.4.1.3, 1.4.1.4). Catalysed by glutamate dehydrogenase (NAD(P)+): gdhA_1 (UC8_17200); glutamate dehydrogenase (NADP+): gdhA_2 (UC8_32100); glutamate synthase (NADPH) large chain: gltB_2 (UC8_27460); glutamate synthase (NADPH) small chain: gltB_1 (UC8_27450).
* 5-Oxopentanoate <=> Glutarate. 5-Oxopentanoate + NAD+ + H2O <=> Glutarate + NADH + H+ (R02401, EC 1.2.1.20). Catalysed by succinate-semialdehyde dehydrogenase / glutarate-semialdehyde dehydrogenase: gabD1 (UC8_35080).
* L-2-Aminoadipate 6-semialdehyde <=> L-2-Aminoadipate (R13037). Catalysed by L-aminoadipate-semialdehyde dehydrogenase: gabD (UC8_38090).
* 2-Hydroxy-6-ketononatrienedioate <=> 2-Hydroxy-2,4-pentadienoate. 2-Hydroxy-6-ketononatrienedioate + H2O <=> 2-Hydroxy-2,4-pentadienoate + Fumarate (R06789, EC 3.7.1.14). Catalysed by 2-hydroxy-6-oxonona-2,4-dienedioate hydrolase: bphD (UC8_53120).
* Phenylacetic acid <=> Phenylacetyl-CoA. ATP + Phenylacetic acid + CoA <=> AMP + Diphosphate + Phenylacetyl-CoA (R02539, EC 6.2.1.30). Catalysed by phenylacetate-CoA ligase: paaK (UC8_03260).
* 5-Carboxy-2-pentenoyl-CoA <=> (3S)-3-Hydroxyadipyl-CoA. 5-Carboxy-2-pentenoyl-CoA + H2O <=> (3S)-3-Hydroxyadipyl-CoA (R06942, EC 4.2.1.17). Catalysed by 3-hydroxyacyl-CoA dehydrogenase / enoyl-CoA hydratase / 3-hydroxybutyryl-CoA epimerase: fadJ; 3-hydroxyacyl-CoA dehydrogenase / enoyl-CoA hydratase / 3-hydroxybutyryl-CoA epimerase / enoyl-CoA isomerase: fadB.
* (3S)-3-Hydroxyadipyl-CoA <=> 3-Oxoadipyl-CoA. (3S)-3-Hydroxyadipyl-CoA + NAD+ <=> 3-Oxoadipyl-CoA + NADH + H+ (R06941, EC 1.1.1.35). Catalysed by 3-hydroxyacyl-CoA dehydrogenase / enoyl-CoA hydratase / 3-hydroxybutyryl-CoA epimerase: fadJ; 3-hydroxyacyl-CoA dehydrogenase / enoyl-CoA hydratase / 3-hydroxybutyryl-CoA epimerase / enoyl-CoA isomerase: fadB.
* 3-Oxoadipyl-CoA <=> Succinyl-CoA. Succinyl-CoA + Acetyl-CoA <=> CoA + 3-Oxoadipyl-CoA (R00829, EC 2.3.1.16). Catalysed by acetyl-CoA acyltransferase: thlA.
* CO2 <=> Formylmethanofuran. Formylmethanofuran + 2 Oxidized ferredoxin + H2O <=> Methanofuran + 2 Reduced ferredoxin + CO2 + 2 H+ (R03015, EC 1.2.7.12). Catalysed by formylmethanofuran dehydrogenase subunit A: fhcA (UC8_09140); formylmethanofuran dehydrogenase subunit B: UC8_25590; formylmethanofuran dehydrogenase subunit C: fhcC (UC8_09160).
* Formylmethanofuran <=> 5-Formyl-5,6,7,8-tetrahydromethanopterin. Formylmethanofuran + 5,6,7,8-Tetrahydromethanopterin <=> Methanofuran + 5-Formyl-5,6,7,8-tetrahydromethanopterin (R03390, EC 2.3.1.101). Catalysed by formylmethanofuran--tetrahydromethanopterin N-formyltransferase: fhcD_1 (UC8_09150), fhcD_2 (UC8_33780).
* 5-Formyl-5,6,7,8-tetrahydromethanopterin <=> 5,10-Methenyltetrahydromethanopterin. 5,10-Methenyltetrahydromethanopterin + H2O <=> 5-Formyl-5,6,7,8-tetrahydromethanopterin + H+ (R03464, EC 3.5.4.27). Catalysed by methenyltetrahydromethanopterin cyclohydrolase: mch (UC8_55600).
* Acetate <=> Acetyl-CoA. ATP + Acetate + CoA <=> AMP + Diphosphate + Acetyl-CoA (R00235, EC 6.2.1.1). Catalysed by acetyl-CoA synthetase: acsA (UC8_03340).
* 10-Formyltetrahydrofolate <=> 5,10-Methenyltetrahydrofolate. 5,10-Methenyltetrahydrofolate + H2O <=> 10-Formyltetrahydrofolate + H+ (R01655, EC 3.5.4.9). Catalysed by methylenetetrahydrofolate dehydrogenase (NADP+) / methenyltetrahydrofolate cyclohydrolase: folD (UC8_32490).
* 5,10-Methenyltetrahydrofolate <=> 5,10-Methylenetetrahydrofolate. 5,10-Methylenetetrahydrofolate + NADP+ <=> 5,10-Methenyltetrahydrofolate + NADPH (R01220, EC 1.5.1.5). Catalysed by methylenetetrahydrofolate/methylenetetrahydromethanopterin dehydrogenase (NADP+): mtdA (UC8_11070); methylenetetrahydrofolate dehydrogenase (NADP+) / methenyltetrahydrofolate cyclohydrolase: folD.
* 5,10-Methylenetetrahydrofolate <=> 5-Methyltetrahydrofolate. 5-Methyltetrahydrofolate + NAD+ <=> 5,10-Methylenetetrahydrofolate + NADH + H+ (R07168, EC 1.5.1.54). Catalysed by methylenetetrahydrofolate reductase (NADH): metF (UC8_14570).
* (2R)-O-Phospho-3-sulfolactate <=> (2R)-3-Sulfolactate. (2R)-O-Phospho-3-sulfolactate + H2O <=> (2R)-3-Sulfolactate + Orthophosphate (R05789, EC 3.1.3.71). Catalysed by 2-phosphosulfolactate phosphatase: comB (UC8_34250).
* (2R)-3-Sulfolactate <=> 3-Sulfopyruvate. (2R)-3-Sulfolactate + NAD+ <=> 3-Sulfopyruvate + NADH + H+ (R07136, EC 1.1.1.37). Catalysed by malate dehydrogenase: mdh_2.
* D-Galactonate <=> 2-Dehydro-3-deoxy-D-galactonate. D-Galactonate <=> 2-Dehydro-3-deoxy-D-galactonate + H2O (R03033, EC 4.2.1.6). Catalysed by galactonate dehydratase: dgoD (UC8_01270).
* L-Aspartate <=> 4-Phospho-L-aspartate. ATP + L-Aspartate <=> ADP + 4-Phospho-L-aspartate (R00480, EC 2.7.2.4). Catalysed by aspartate kinase: lysC (UC8_36050).
* 4-Phospho-L-aspartate <=> L-Aspartate 4-semialdehyde. L-Aspartate 4-semialdehyde + Orthophosphate + NADP+ <=> 4-Phospho-L-aspartate + NADPH + H+ (R02291, EC 1.2.1.11). Catalysed by aspartate-semialdehyde dehydrogenase: asd (UC8_50460).
* L-Xylulose 5-phosphate <=> L-Ribulose 5-phosphate. L-Ribulose 5-phosphate <=> L-Xylulose 5-phosphate (R03244, EC 5.1.3.22). Catalysed by L-ribulose-5-phosphate 3-epimerase: ulaE (UC8_11380), nfo (UC8_32230).
* 2-Dehydro-3-deoxy-6-phospho-D-gluconate <=> Pyruvate + D-Glyceraldehyde 3-phosphate. 2-Dehydro-3-deoxy-6-phospho-D-gluconate <=> D-Glyceraldehyde 3-phosphate + Pyruvate (R05605, EC 4.1.2.14). Catalysed by 2-dehydro-3-deoxyphosphogluconate aldolase / (4S)-4-hydroxy-2-oxoglutarate aldolase: eda (UC8_51220).
* Oxaloacetate <=> Phosphoenolpyruvate. ATP + Oxaloacetate <=> ADP + Phosphoenolpyruvate + CO2 (R00341, EC 4.1.1.49). Catalysed by phosphoenolpyruvate carboxykinase (ATP): pckA (UC8_23820).
* Nitrite <=> Ammonia. Ammonia + 2 H2O + 6 Oxidized ferredoxin <=> Nitrite + 6 Reduced ferredoxin + 6 H+ (R00790, EC 1.7.7.1). Catalysed by ferredoxin-nitrite reductase: sir_2 (UC8_50680).
* Nitrite <=> Ammonia. Ammonia + 2 H2O + 6 Ferricytochrome c <=> Nitrite + 6 Ferrocytochrome c + 6 H+ (R05712, EC 1.7.2.2). Catalysed by nitrite reductase (cytochrome c-552): nrfA (UC8_56760); cytochrome c nitrite reductase small subunit: nrfH (UC8_56770).
* (Z)-But-2-ene-1,2,3-tricarboxylate <=> (2S,3R)-3-Hydroxybutane-1,2,3-tricarboxylate. (2S,3R)-3-Hydroxybutane-1,2,3-tricarboxylate <=> (Z)-But-2-ene-1,2,3-tricarboxylate + H2O (R04425, EC 4.2.1.99). Catalysed by aconitate hydratase A / 2-methylisocitrate dehydratase: acn.
* Acetaldehyde <=> Acetate. Acetaldehyde + NAD+ + H2O <=> Acetate + NADH + H+ (R00710, EC 1.2.1.3). Catalysed by aldehyde dehydrogenase (NAD+): betB (UC8_08350), puuC (UC8_41200).
* Glycolate <=> Glyoxylate. Glycolate + NAD+ <=> Glyoxylate + NADH + H+ (R00717, EC 1.1.1.26). Catalysed by glyoxylate reductase: ghrB.
* Succinate + 2-Hydroxy-2,4-pentadienoate <=> 2-Hydroxy-6-oxonona-2,4-diene-1,9-dioate. 2-Hydroxy-2,4-pentadienoate + Succinate <=> 2-Hydroxy-6-oxonona-2,4-diene-1,9-dioate + H2O (R02603, EC 3.7.1.14). Catalysed by 2-hydroxy-6-oxonona-2,4-dienedioate hydrolase: bphD.
* Pyruvate <=> Phosphoenolpyruvate. ATP + Pyruvate <=> ADP + Phosphoenolpyruvate (R00200, EC 2.7.1.40). Catalysed by pyruvate kinase: pyk (UC8_49840).
* Pyruvate <=> Acetyl-CoA. Pyruvate + CoA + NAD+ <=> Acetyl-CoA + CO2 + NADH + H+ (R00209, EC 1.2.1.104). Catalysed by pyruvate dehydrogenase E1 component: aceE (UC8_20700); dihydrolipoyl dehydrogenase: lpd (UC8_19920), lpdA (UC8_36490); pyruvate dehydrogenase E2 component (dihydrolipoyllysine-residue acetyltransferase): pdhC (UC8_20690).
* Succinate semialdehyde <=> Succinate. Succinate semialdehyde + NAD+ + H2O <=> Succinate + NADH + H+ (R00713, EC 1.2.1.16). Catalysed by succinate-semialdehyde dehydrogenase / glutarate-semialdehyde dehydrogenase: gabD1.
